A KEGG organism pathway
Organism: Corynebacterium glutamicum K051 (Prokaryotes > Bacteria > Actinomycetota > Corynebacterium)
Genes are placed on KEGG's reference pathway by orthology. The organism may not use every step.

Genes:
* FthC (WA5_0845): 5-formyltetrahydrofolate cyclo-ligase [K01934; EC 6.3.3.2]
* FolA (WA5_0809): dihydrofolate reductase [K00287; EC 1.5.1.3]
* GlyA (WA5_0954): serine hydroxymethyltransferase [K00600; EC 2.1.2.1]
* ThyA (WA5_0810): thymidylate synthase [K00560; EC 2.1.1.45]
* MetH (WA5_1450): Methionine synthase I, cobalamin-binding domain [K00548; EC 2.1.1.13]

This pathway is Folate transport and metabolism - Corynebacterium glutamicum K051.
KEGG pathway cgu04981
Class: Organismal Systems > Digestive system
